One subsystem of metaCycRxns (SysBioChalmers/RAVEN), a genome-scale metabolic model of an organism or community that the file does not name: 3 reactions.

- Dimethylbenzimidazole + Nicotinate ribonucleotide -> alpha-Ribazole 5'-phosphate + Niacin + H+. Nicotinate-nucleotide:dimethylbenzimidazole (EC 2.4.2.21), no gene assigned.
- Adenosylcobinamide-GDP + alpha-Ribazole 5'-phosphate -> adenosylcob(III)alamin 5'-phosphate + GMP + H+. CobS (EC 2.7.8.26), no gene assigned.
- adenosylcob(III)alamin 5'-phosphate + H2O -> Calomide + Phosphate. CobC (EC 3.1.3.73), no gene assigned. PMID 12195810.

Subsystem: adenosylcobalamin biosynthesis from adenosylcobinamide-GDP I